Cardiolipin Biosynthesis CL(i-12:0/i-14:0/a-17:0/i-16:0) (SMP0051773, PW052681)

Organism: Homo sapiens
Category: Disease

Summary
Cardiolipin (CL) is an important component of the inner mitochondrial membrane where it constitutes about 20% of the total lipid composition. It is essential for the optimal function of numerous enzymes that are involved in mitochondrial energy metabolism. (Wikipedia) Cardiolipin biosynthesis occurs mainly in the mitochondria, but there also exists an alternative synthesis route for CDP-diacylglycerol that takes place in the endoplasmic reticulum. This second route may supplement this pathway. All membrane-localized enzymes are coloured dark green in the image. First, dihydroxyacetone phosphate (or glycerone phosphate) from glycolysis is used by the cytosolic enzyme glycerol-3-phosphate dehydrogenase [NAD(+)] to synthesize sn-glycerol 3-phosphate. Second, the mitochondrial outer membrane enzyme glycerol-3-phosphate acyltransferase esterifies an acyl-group to the sn-1 position of sn-glycerol 3-phosphate to form 1-acyl-sn-glycerol 3-phosphate (lysophosphatidic acid or LPA). Third, the enzyme 1-acyl-sn-glycerol-3-phosphate acyltransferase converts LPA into phosphatidic acid (PA or 1,2-diacyl-sn-glycerol 3-phosphate) by esterifying an acyl-group to the sn-2 position of the glycerol backbone. PA is then transferred to the inner mitochondrial membrane to continue cardiolipin synthesis. Fourth, magnesium-dependent phosphatidate cytidylyltransferase catalyzes the conversion of PA into CDP-diacylglycerol. Fifth, CDP-diacylglycerol--glycerol-3-phosphate 3-phosphatidyltransferase synthesizes phosphatidylglycerophosphate (PGP). Sixth, phosphatidylglycerophosphatase and protein-tyrosine phosphatase dephosphorylates PGP to form phosphatidylglycerol (PG). Last, cardiolipin synthase catalyzes the synthesis of cardiolipin by transferring a phosphatidyl group from a second CDP-diacylglycerol to PG. It requires a divalent metal cation cofactor. Newly synthesized cardiolipins undergo remodeling, a process carried out by the enzyme tafazzin. A mutated tafazzin gene disrupts this post-synthetic remodeling and causes Barth syndrome (BTHS), an X-linked human disease (PMID: 16973164). BTHS patients seem to lack acyl specificity and consequently, many potential cardiolipin species can exist (PMID: 16226238).

Reactions and transport
1. NADH + Dihydroxyacetone phosphate + Hydrogen Ion => NAD + Glycerol 3-phosphate; catalyst: Glycerol-3-phosphate dehydrogenase [NAD(+)], cytoplasmic (GPD1)
2. Isododecanoyl-CoA + Glycerol 3-phosphate => Coenzyme A + LPA(i-12:0/0:0); catalyst: Glycerol-3-phosphate acyltransferase 1, mitochondrial (GPAM)
3. LPA(i-12:0/0:0) + Isotetradecanoyl-CoA => Coenzyme A + PA(i-12:0/i-14:0); catalyst: 1-acyl-sn-glycerol-3-phosphate acyltransferase epsilon (AGPAT5)
4. PA(i-12:0/i-14:0) + Cytidine triphosphate => Pyrophosphate + CDP-DG(i-12:0/i-14:0); catalyst: Phosphatidate cytidylyltransferase 2 (CDS2); EC 2.7.7.41
5. Glycerol 3-phosphate + CDP-DG(i-12:0/i-14:0) => Cytidine monophosphate + PGP(i-12:0/i-14:0); catalyst: CDP-diacylglycerol--glycerol-3-phosphate 3-phosphatidyltransferase, mitochondrial (PGS1); EC 2.7.8.5
6. PGP(i-12:0/i-14:0) + Water => PG(i-12:0/i-14:0) + Phosphate; catalyst: Phosphatidylglycerophosphatase and protein-tyrosine phosphatase 1 (PTPMT1)
7. CDP-DG(a-17:0/i-16:0) + PG(i-12:0/i-14:0) => Cytidine monophosphate + CL(i-12:0/i-14:0/a-17:0/i-16:0); catalyst: Cardiolipin synthase (CRLS1)

Linked pathways
Glycolysis via Dihydroxyacetone phosphate

Proteins
Phosphatidate cytidylyltransferase 2 (CDS2, O95674); Cardiolipin synthase (CRLS1, Q9UJA2); CDP-diacylglycerol--glycerol-3-phosphate 3-phosphatidyltransferase, mitochondrial (PGS1, Q32NB8); Glycerol-3-phosphate acyltransferase 1, mitochondrial (GPAM, Q9HCL2); Glycerol-3-phosphate dehydrogenase [NAD(+)], cytoplasmic (GPD1, P21695); Phosphatidylglycerophosphatase and protein-tyrosine phosphatase 1 (PTPMT1, Q8WUK0); 1-acyl-sn-glycerol-3-phosphate acyltransferase epsilon (AGPAT5, Q9NUQ2)

Metabolites
CDP-DG(a-17:0/i-16:0); CDP-DG(i-12:0/i-14:0); CL(i-12:0/i-14:0/a-17:0/i-16:0); Coenzyme A; Cytidine monophosphate; Cytidine triphosphate; Dihydroxyacetone phosphate; Glycerol 3-phosphate; Hydrogen Ion; Isododecanoyl-CoA; Isotetradecanoyl-CoA; LPA(i-12:0/0:0); NAD; NADH; PA(i-12:0/i-14:0); PG(i-12:0/i-14:0); PGP(i-12:0/i-14:0); Phosphate; Pyrophosphate; Water

References
PMID 16678169, PMID 21173190, PMID 22409430, PMID 18238778, PMID 16460752, PMID 24549054, PMID 7772607, PMID 14702039, PMID 17974005